Penicillin and cephalosporin biosynthesis in Emticicia oligotrophica (strain DSM 17448 / GPTSA100-15)
Subsystem of Path2Models BMID000000142553, a genome-scale metabolic model of Emticicia oligotrophica (strain DSM 17448 / GPTSA100-15). It holds 1 reaction and 3 genes.
The model assigns no subsystems; reactions are grouped by the KEGG pathway of their KEGG reaction, so a group may be only a fragment of its pathway. Arrows are two-way because the pipeline did not curate directions.

- H2O + penicillin ⇌ 6-aminopenicillanic acid zwitterion + fatty acid anion in the intracellular. Penicillin amidohydrolase (EC 3.5.1.11), encoded by Emtol_0543 or Emtol_1546 or Emtol_2393.

Genes: Emtol_0543, Emtol_1546, Emtol_2393